Cardiolipin Biosynthesis CL(20:4(5Z,8Z,11Z,14Z)/22:5(4Z,7Z,10Z,13Z,16Z)/20:3(11Z,14Z,17Z)/18:0) (SMP0340537)

Organism: Mus musculus
Category: Metabolite Pathway / Metabolic

Description:
Cardiolipin (CL) is an important component of the inner mitochondrial membrane where it constitutes about 20% of the total lipid composition. It is essential for the optimal function of numerous enzymes that are involved in mitochondrial energy metabolism (Wikipedia). Cardiolipin biosynthesis occurs mainly in the mitochondria, but there also exists an alternative synthesis route for CDP-diacylglycerol that takes place in the endoplasmic reticulum. This second route may supplement this pathway. All membrane-localized enzymes are coloured dark green in the image. First, dihydroxyacetone phosphate (or glycerone phosphate) from glycolysis is used by the cytosolic enzyme glycerol-3-phosphate dehydrogenase [NAD(+)] to synthesize sn-glycerol 3-phosphate. Second, the mitochondrial outer membrane enzyme glycerol-3-phosphate acyltransferase esterifies an acyl-group to the sn-1 position of sn-glycerol 3-phosphate to form 1-acyl-sn-glycerol 3-phosphate (lysophosphatidic acid or LPA). Third, the enzyme 1-acyl-sn-glycerol-3-phosphate acyltransferase converts LPA into phosphatidic acid (PA or 1,2-diacyl-sn-glycerol 3-phosphate) by esterifying an acyl-group to the sn-2 position of the glycerol backbone. PA is then transferred to the inner mitochondrial membrane to continue cardiolipin synthesis. Fourth, magnesium-dependent phosphatidate cytidylyltransferase catalyzes the conversion of PA into CDP-diacylglycerol. Fifth, CDP-diacylglycerol--glycerol-3-phosphate 3-phosphatidyltransferase synthesizes phosphatidylglycerophosphate (PGP). Sixth, phosphatidylglycerophosphatase and protein-tyrosine phosphatase dephosphorylates PGP to form phosphatidylglycerol (PG). Last, cardiolipin synthase catalyzes the synthesis of cardiolipin by transferring a phosphatidyl group from a second CDP-diacylglycerol to PG. It requires a divalent metal cation cofactor.

References:
PMID 3027100, PMID 3755721, PMID 3015943, PMID 1721057, PMID 16682971, PMID 16141072